Folate Metabolism in an organism or community that the file does not name
Subsystem of ST32111_grampos_2022gapclosed (jeremymchacon/comets_protocols), a genome-scale metabolic model of an organism or community that the file does not name. It holds 13 reactions and 14 genes.
The model file names no subsystems; reactions are grouped by the subsystem or pathway that their identifiers have in BiGG, VMH, KEGG or MetaCyc, so a group may be only a fragment of its pathway.

reaction | equation | compartment | EC | gene rule | PMID
GCALDD: Glycolaldehyde dehydrogenase | Glycolaldehyde + H2O + Nicotinamide adenine dinucleotide -> Glycolate + 2 H+ + Nicotinamide adenine dinucleotide - reduced | cytosol | 1.2.1.21 | G_ST2785555469 or ST2785555995 | -
HPPK: 2-amino-4-hydroxy-6-hydroxymethyldihydropteridine diphosphokinase | ATP + 2 Amino 4 hydroxy 6 hydroxymethyl 7 8 dihydropteridine -> AMP + H+ + 2 Amino 4 hydroxy 6 hydroxymethyl 7 8 dihydropteridine diphosphate C7H8N5O8P2 | cytosol | - | ST2785555981 | -
FOLD3: Dihydropteroate synthase | 4-Aminobenzoate + 2 Amino 4 hydroxy 6 hydroxymethyl 7 8 dihydropteridine diphosphate C7H8N5O8P2 -> Dihydropteroate + Diphosphate | cytosol | 2.5.1.15 | G_ST2785555267 or ST2785555978 or ST2785555981 | -
FOMETRi: Aminomethyltransferase | 5-Formyltetrahydrofolate + H+ -> H2O + 5,10-Methenyltetrahydrofolate | cytosol | 2.1.2.10 | G_ST2785554925 or ST2785556988 | -
MTHFC: Methenyltetrahydrofolate cyclohydrolase | H2O + 5,10-Methenyltetrahydrofolate <-> 10-Formyltetrahydrofolate + H+ | cytosol | 3.5.4.9 | G_ST2785554175 or ST2785555543 | -
FTHFD: Formyltetrahydrofolate deformylase | 10-Formyltetrahydrofolate + H2O -> Formate + H+ + 5,6,7,8-Tetrahydrofolate | cytosol | 3.5.1.10 | ST2785556837 | -
GLYCL: Glycine Cleavage System | Glycine + Nicotinamide adenine dinucleotide + 5,6,7,8-Tetrahydrofolate -> CO2 + 5,10-Methylenetetrahydrofolate + Nicotinamide adenine dinucleotide - reduced + Ammonium | cytosol | 2.1.2.10 | G_ST2785554925 or ST2785554926 or ST2785558696 or (G_ST2785554925 and ST2785554926) or (G_ST2785554925 and ST2785557848) | -
MTHFD: Methylenetetrahydrofolate dehydrogenase (NADP) | 5,10-Methylenetetrahydrofolate + Nicotinamide adenine dinucleotide phosphate <-> 5,10-Methenyltetrahydrofolate + Nicotinamide adenine dinucleotide phosphate - reduced | cytosol | 1.5.1.5 | G_ST2785554175 or ST2785555543 | -
THFAT: Tetrahydrofolate aminomethyltransferase | H2O + 5,10-Methenyltetrahydrofolate -> 5-Formyltetrahydrofolate + H+ | cytosol | 2.1.2.10 | - | -
MTHFD2i: Methylenetetrahydrofolate dehydrogenase  NAD | 5,10-Methylenetetrahydrofolate + Nicotinamide adenine dinucleotide -> 5,10-Methenyltetrahydrofolate + Nicotinamide adenine dinucleotide - reduced | cytosol | 1.5.1.15 | G_ST2785554175 or ST2785555543 | -
MTHFR2: 5,10-methylenetetrahydrofolate reductase (NADH) | 2 H+ + 5,10-Methylenetetrahydrofolate + Nicotinamide adenine dinucleotide - reduced -> 5-Methyltetrahydrofolate + Nicotinamide adenine dinucleotide | cytosol | 1.5.1.20 | ST2785557927 | -
MTHFR2_1: 5,10-methylenetetrahydrofolate reductase (NADH) | H+ + 5,10-Methylenetetrahydrofolate + Nicotinamide adenine dinucleotide - reduced -> 5-Methyltetrahydrofolate + Nicotinamide adenine dinucleotide | cytosol | 1.5.1.20 | ST2785557927 | -
MTHFR3: 5 10 methylenetetrahydrofolatereductase  NADPH | 2 H+ + 5,10-Methylenetetrahydrofolate + Nicotinamide adenine dinucleotide phosphate - reduced -> 5-Methyltetrahydrofolate + Nicotinamide adenine dinucleotide phosphate | cytosol | 1.5.1.20 | ST2785557927 | -